AGORA2 Helicobacter pylori Hp P 2b: Methionine and cysteine metabolism
Organism: Helicobacter pylori Hp P 2b
14 reactions and 13 genes.
Reactions are grouped by the subsystem they have in other AGORA2 strains.

1. 3-Mercaptopyruvate Sulfurtransferase, EC 2.8.1.2
   hydrogen cyanide + 3-mercaptopyruvate => proton + Pyruvate + thiocyanate  (cytoplasm)
   Genes: WP_001155611.1 or WP_000376957.1 or AYS08_RS00025
   KEGG R03106; MetaNetX MNXR101422

2. L-methionine-S-oxide reductase, reversible, EC 1.8.4.13, 1.8.4.14
   L-Methionine Sulfoxide + Reduced thioredoxin <=> Water + L-methionine + Oxidized thioredoxin  (cytoplasm)
   Genes: AYS08_RS01495
   MetaNetX MNXR83306

3. Methionine Adenosyltransferase, EC 2.5.1.6
   ATP + Water + L-methionine => S-Adenosyl-L-methionine + hydrogenphosphate + Diphosphate  (cytoplasm)
   Genes: AYS08_RS01355
   Rhea 21083; KEGG R00177; MetaNetX MNXR101407

4. S-adenosyl-L-methionine:S-adenosyl-L-methionine 3-amino-3-carboxypropyltransferase
   3 S-Adenosyl-L-methionine <=> 3 5-Methylthioadenosine + 4 proton + Nicotianamine  (cytoplasm)
   Genes: WP_001895507.1

5. 5-MethyltetrahydrofolateL-homocysteine S-methyltransferase, EC 2.1.1.13
   5-Methyltetrahydrofolate + L-homocysteine <=> proton + L-methionine + 5,6,7,8-Tetrahydrofolate  (cytoplasm)
   Genes: WP_000141341.1
   MetaNetX MNXR3495

6. cysteine synthase (Thiosulfate), EC 2.5.1.47
   O-Acetyl-L-serine + Reduced thioredoxin + thiosulfate(2-) <=> Acetate + L-cysteine + proton + Sulfite + Oxidized thioredoxin  (cytoplasm)
   Genes: WP_001895507.1
   MetaNetX MNXR82091

7. Cysteine Desulfhydrase, EC 4.4.1.1
   L-cysteine + Water => Hydrogen sulfide + Ammonium + Pyruvate  (cytoplasm)
   Genes: AYS08_RS00935 or WP_001242870.1
   MetaNetX MNXR82085

8. cysteine synthase, EC 2.5.1.47
   O-Acetyl-L-serine + Hydrogen sulfide => Acetate + L-cysteine + proton  (cytoplasm)
   Genes: 992099.3.189_8.peg
   MetaNetX MNXR30965

9. 3-Mercaptopyruvate:Cyanide Sulfurtransferase, EC 2.8.1.2
   3-mercaptopyruvate + Sulfite => Pyruvate + thiosulfate(2-)  (cytoplasm)
   Genes: WP_000376957.1 or WP_001155611.1 or AYS08_RS00025
   Rhea 21743; KEGG R03105

10. S-ribosylhomocysteine cleavage enzyme, EC 4.4.1.21
   S-Ribosyl-L-homocysteine => 4,5-dihydroxy-2,3-pentanedione + L-homocysteine  (cytoplasm)
   Genes: AYS08_RS00930
   MetaNetX MNXR4623

11. Cystathionine Beta-Synthase, EC 4.2.1.22
   L-homocysteine + L-serine => L-cystathionine + Water  (cytoplasm)
   Genes: 992099.3.189_8.peg
   Rhea 10115; KEGG R01290; MetaNetX MNXR97019

12. Cystathionine G-Lyase, EC 4.4.1.1
   L-cystathionine + Water => 2-Oxobutanoate + L-cysteine + Ammonium  (cytoplasm)
   Genes: AYS08_RS00935
   Rhea 14008; KEGG R01001; MetaNetX MNXR97012

13. Serine acetyltransferase (EC 2.3.1.30)
   Acetyl-CoA + L-serine => O-Acetyl-L-serine + Coenzyme A  (cytoplasm)
   Genes: 992099.3.1368_1.peg
   MetaNetX MNXR4808

14. L-Serine Ammonia-Lyase Ec:4.3.1.17
   L-serine => Ammonium + Pyruvate  (cytoplasm)
   Genes: AYS08_RS01050 and AYS08_RS01050
   MetaNetX MNXR84190

Genes: WP_001895507.1, AYS08_RS00935, WP_001242870.1, 992099.3.189_8.peg, WP_000376957.1, WP_001155611.1, AYS08_RS00025, AYS08_RS01355, AYS08_RS01495, WP_000141341.1, AYS08_RS00930, 992099.3.1368_1.peg, AYS08_RS01050